One subsystem of AGORA2 Escherichia coli str K 12 substr MDS42, a genome-scale metabolic model of Escherichia coli str K 12 substr MDS42, version 2.01: 15 reactions and 12 genes.

- L-Aspartate 4-semialdehyde + Pyruvate ⇌ 4-hydroxy-tetrahydrodipicolinate + H2O + H+ in the cytosol. 4-hydroxy-tetrahydrodipicolinate synthase, encoded by 1110693.3.2007.peg.
- 4-hydroxy-tetrahydrodipicolinate + H+ + NADH ⇌ H2O + NAD+ + 2,3,4,5-Tetrahydrodipicolinate in the cytosol. 4-hydroxy-tetrahydrodipicolinate reductase, encoded by 1110693.3.21.peg.
- H2O + Succinyl-CoA + 2,3,4,5-Tetrahydrodipicolinate → CoA + N-Succinyl-2-L-amino-6-oxoheptanedioate in the cytosol. tetrahydrodipicolinate succinylase (EC 2.3.1.117), encoded by 1110693.3.155.peg. MetaNetX MNXR5036.
- 2-Oxoglutarate + N-Succinyl-LL-2,6-diaminoheptanedioate ⇌ L-glutamate + N-Succinyl-2-L-amino-6-oxoheptanedioate in the cytosol. succinyldiaminopimelate transaminase (EC 2.6.1.17), encoded by 1110693.3.2788_8.peg. MetaNetX MNXR32377.
- 5-Aminopentanoate + 2-Oxoglutarate ⇌ L-glutamate + 5-Oxopentanoate in the cytosol. 5-aminopentanoate:2-oxoglutarate aminotransferase (EC 2.6.1.48), no gene assigned. MetaNetX MNXR30727.
- H2O + NAD+ + 5-Oxopentanoate ⇌ Glutarate + 2 H+ + NADH in the cytosol. glutarate-semialdehyde:NAD+ oxidoreductase (EC 1.2.1.20), no gene assigned. MetaNetX MNXR4009.
- ATP + CoA + Glutarate → ADP + glutaryl-CoA(5-) + phosphate in the cytosol. glutaryl-CoA synthetase (EC 6.2.1.6), no gene assigned.
- H2O + N6-Acetyl-LL-2,6-diaminoheptanedioate ⇌ LL-2,6-Diaminoheptanedioate + Acetate in the cytosol. N-acetyl-L,L-diaminopimelate deacetylase (EC 3.5.1.47), encoded by 1110693.3.3236_17.peg. MetaNetX MNXR6536.
- LL-2,6-Diaminoheptanedioate ⇌ meso-2,6-Diaminoheptanedioate in the cytosol. diaminopimelate epimerase (EC 5.1.1.7), encoded by ECMDS42_RS16635. MetaNetX MNXR1432.
- meso-2,6-Diaminoheptanedioate + H+ → CO2 + L-lysine in the cytosol. diaminopimelate decarboxylase (EC 4.1.1.20), encoded by 1110693.3.1711_21.peg or 1110693.3.3250_22.peg. MetaNetX MNXR1430.
- L-lysine ⇌ (3S)-3,6-Diaminohexanoate in the cytosol. Lysine 2,3-aminomutase (EC 5.4.3.2), encoded by ECMDS42_RS18405. MetaNetX MNXR3345.
- H+ + L-lysine → 1,5-Diaminopentane + CO2 in the cytosol. lysine decarboxylase (EC 4.1.1.18), encoded by ECMDS42_RS18330 or ECMDS42_RS00890. MetaNetX MNXR3346.
- 1,5-Diaminopentane + 2-Oxoglutarate → L-glutamate + H2O + H+ + Piperideine in the cytosol. Cadaverine aminotranferase, no gene assigned.
- 2 H2O + NAD+ + Piperideine → 5-Aminopentanoate + H+ + NADH in the cytosol. Piperideine dehydrogenase (EC 1.5.1), no gene assigned.
- H2O + N-Succinyl-LL-2,6-diaminoheptanedioate → LL-2,6-Diaminoheptanedioate + Succinate in the cytosol. succinyl-diaminopimelate desuccinylase (EC 3.5.1.18), encoded by 1110693.3.2000.peg. MetaNetX MNXR4792.

Subsystem: Lysine metabolism